Fatty acid biosynthesis in Bacillus cereus BAG2O 3
Subsystem of AGORA2 Bacillus cereus BAG2O 3, a genome-scale metabolic model of Bacillus cereus BAG2O 3, version 2.01. It holds 3 reactions and 1 gene.

1. 3-Hydroxy-OPC4-CoA :NAD+ Oxidoreductase (HOPC4OR)
   3-Hydroxy-OPC4-CoA + NAD+ <-> 3-Oxo-OPC4-CoA + H+ + NADH  (cytosol)
   Genes: ICS_RS02605

2. 3-Hydroxy-OPC6-CoA:NAD+ Oxidoreductase (HOPC6OR)
   3-Hydroxy-OPC6-CoA + NAD+ <-> 3-Oxo-OPC6-CoA + H+ + NADH  (cytosol)
   Genes: ICS_RS02605

3. 3-Hydroxy-OPC8-CoA:NAD+ Oxidoreductase (HOPC8OR)
   3-Hydroxy-OPC8-CoA + NAD+ <-> 3-Oxo-OPC8-CoA + H+ + NADH  (cytosol)
   Genes: ICS_RS02605